Cardiolipin Biosynthesis CL(18:2(9Z,12Z)/18:4(6Z,9Z,12Z,15Z)/22:6(4Z,7Z,10Z,13Z,16Z,19Z)/18:4(6Z,9Z,12Z,15Z)) (SMP0657804)

Organism: Rattus norvegicus
Category: Metabolite Pathway / Metabolic

Summary
Cardiolipin (CL) is an important component of the inner mitochondrial membrane where it constitutes about 20% of the total lipid composition. It is essential for the optimal function of numerous enzymes that are involved in mitochondrial energy metabolism (Wikipedia). Cardiolipin biosynthesis occurs mainly in the mitochondria, but there also exists an alternative synthesis route for CDP-diacylglycerol that takes place in the endoplasmic reticulum. This second route may supplement this pathway. All membrane-localized enzymes are coloured dark green in the image. First, dihydroxyacetone phosphate (or glycerone phosphate) from glycolysis is used by the cytosolic enzyme glycerol-3-phosphate dehydrogenase [NAD(+)] to synthesize sn-glycerol 3-phosphate. Second, the mitochondrial outer membrane enzyme glycerol-3-phosphate acyltransferase esterifies an acyl-group to the sn-1 position of sn-glycerol 3-phosphate to form 1-acyl-sn-glycerol 3-phosphate (lysophosphatidic acid or LPA). Third, the enzyme 1-acyl-sn-glycerol-3-phosphate acyltransferase converts LPA into phosphatidic acid (PA or 1,2-diacyl-sn-glycerol 3-phosphate) by esterifying an acyl-group to the sn-2 position of the glycerol backbone. PA is then transferred to the inner mitochondrial membrane to continue cardiolipin synthesis. Fourth, magnesium-dependent phosphatidate cytidylyltransferase catalyzes the conversion of PA into CDP-diacylglycerol. Fifth, CDP-diacylglycerol--glycerol-3-phosphate 3-phosphatidyltransferase synthesizes phosphatidylglycerophosphate (PGP). Sixth, phosphatidylglycerophosphatase and protein-tyrosine phosphatase dephosphorylates PGP to form phosphatidylglycerol (PG). Last, cardiolipin synthase catalyzes the synthesis of cardiolipin by transferring a phosphatidyl group from a second CDP-diacylglycerol to PG. It requires a divalent metal cation cofactor.

References
PMID 15057822, PMID 22673903, PMID 15489334, PMID 15632090